One subsystem of iML1515_plus_SACA (klamt-lab/SACA_calculations), a genome-scale metabolic model of Escherichia coli str. K-12 substr. MG1655: 8 reactions and 2 genes.
The model file names no subsystems; reactions are grouped by the subsystem or pathway that their identifiers have in BiGG, VMH, KEGG or MetaCyc, so a group may be only a fragment of its pathway.

reaction | equation | compartment | EC | gene rule | PMID
NADH hydratase | H2O + NADH → (R)-NADHX | cytosol | - | gapA [b1779] | -
NADHX epimerase | Adenosine 5'-(3-{5-[(2S)-5-carbamoyl-2-hydroxy-3,4-dihydropyridin-1-yl]-5-deoxy-?-D-ribofuranosyl} dihydrogen diphosphate) ⇌ (R)-NADHX | cytosol | - | nnr [b4167] | -
NADPH hydratase | H2O + NADPH → (R)-NADPHX | cytosol | - | gapA [b1779] | -
NADPHX epimerase | (R)-NADPHX ⇌ (S)-NADPHX | cytosol | - | nnr [b4167] | -
NADPHX dehydratase | ADP + (S)-NADPHX → AMP + H+ + NADPH + Phosphate | cytosol | - | nnr [b4167] | -
NADPH hydratase | H2O + NADPH → (S)-NADPHX | cytosol | - | none (spontaneous) | -
NADH hydratase | H2O + NADH → Adenosine 5'-(3-{5-[(2S)-5-carbamoyl-2-hydroxy-3,4-dihydropyridin-1-yl]-5-deoxy-?-D-ribofuranosyl} dihydrogen diphosphate) | cytosol | - | gapA [b1779] | -
NADHX dehydratase | ADP + Adenosine 5'-(3-{5-[(2S)-5-carbamoyl-2-hydroxy-3,4-dihydropyridin-1-yl]-5-deoxy-?-D-ribofuranosyl} dihydrogen diphosphate) → AMP + H+ + NADH + Phosphate | cytosol | - | nnr [b4167] | -

Subsystem: Metabolite Repair